Transport in Lysinibacillus sphaericus LMG 22257
Subsystem of EMBL GEMs Lysinibacillus sphaericus LMG 22257, a genome-scale metabolic model of Lysinibacillus sphaericus LMG 22257. It holds 78 reactions and 85 genes.
The model file names no subsystems; reactions are grouped by the subsystem or pathway that their identifiers have in BiGG, VMH, KEGG or MetaCyc, so a group may be only a fragment of its pathway.

1. 2 Phosphoglycolate transport inout via proton symport
   H+ [extracellular space] + 2-Phosphoglycolate [extracellular space] ⇌ 2-Phosphoglycolate [cytosol] + H+ [cytosol]

2. 3  AMP transport inout via proton symport
   3'-AMP [extracellular space] + H+ [extracellular space] ⇌ H+ [cytosol] + 3'-AMP [cytosol]

3. 3  CMP transport in via proton symport
   3'-cmp [extracellular space] + H+ [extracellular space] ⇌ H+ [cytosol] + 3'-cmp [cytosol]

4. Guanosine 3  phsophate transport inout via proton symport
   3'-GMP [extracellular space] + H+ [extracellular space] ⇌ H+ [cytosol] + 3'-GMP [cytosol]

5. 3  UMP transport in via proton symport
   3'-UMP [extracellular space] + H+ [extracellular space] ⇌ H+ [cytosol] + 3'-UMP [cytosol]

6. L arabinitol transport via passive diffusion
   L Arabinitol [extracellular space] ⇌ L Arabinitol [cytosol]

7. 4 aminobenzoate extracellular to cytosol
   4-Aminobenzoate [extracellular space] ⇌ 4-Aminobenzoate [cytosol]

8. Acetoin transport via ABC system
   ATP [cytosol] + H2O [cytosol] + R Acetoin [extracellular space] → ADP [cytosol] + H+ [cytosol] + Phosphate [cytosol] + R Acetoin [cytosol]

9. Adenosine transport in via proton symport
   Adenosine [extracellular space] + H+ [extracellular space] → Adenosine [cytosol] + H+ [cytosol]
   Genes: WP_075528311.1

10. Agmatine/putrescine antiporter (periplasm)
   Putrescine [cytosol] + Agmatine [periplasm] ⇌ Agmatine [cytosol] + Putrescine [periplasm]
   Genes: WP_075528869.1

11. L-arabinose transport via ABC system, EC 3.6.3.17
   ATP [cytosol] + H2O [cytosol] + L-Arabinose [extracellular space] → ADP [cytosol] + L-Arabinose [cytosol] + H+ [cytosol] + Phosphate [cytosol]
   Genes: WP_075528813.1

12. L-arabinose transport via proton symport
   L-Arabinose [extracellular space] + H+ [extracellular space] ⇌ L-Arabinose [cytosol] + H+ [cytosol]
   Genes: WP_082295105.1

13. L aspartate reversible transport via proton symport
   L-Aspartate [extracellular space] + H+ [extracellular space] ⇌ L-Aspartate [cytosol] + H+ [cytosol]
   Genes: WP_075527278.1

14. Beta Alanine transport in via proton symport
   Beta-Alanine [extracellular space] + H+ [extracellular space] → Beta-Alanine [cytosol] + H+ [cytosol]
   Genes: WP_075528869.1

15. Butanesulfonate transport via ABC system
   ATP [cytosol] + H2O [cytosol] + Butanesulfonate [extracellular space] → ADP [cytosol] + H+ [cytosol] + Phosphate [cytosol] + Butanesulfonate [cytosol]
   Genes: WP_075528593.1 and WP_082294913.1 and WP_082295140.1

16. Calcium efflux  via ABC system, EC 3.6.3, 3.6.3.8
   ATP [cytosol] + Calcium [cytosol] + H2O [cytosol] → ADP [cytosol] + H+ [cytosol] + Phosphate [cytosol] + Calcium [extracellular space]
   Genes: WP_075528964.1

17. Calcium transport inout via proton antiporter
   Calcium [cytosol] + H+ [extracellular space] ⇌ H+ [cytosol] + Calcium [extracellular space]
   Genes: WP_082294963.1

18. Cadmium transport out via ABC system, EC 3.6.3.46
   ATP [cytosol] + Cadmium [cytosol] + H2O [cytosol] → ADP [cytosol] + H+ [cytosol] + Phosphate [cytosol] + Cadmium [extracellular space]
   Genes: WP_075526691.1 or WP_075529072.1

19. Choline transport via ABC system
   ATP [cytosol] + H2O [cytosol] + Choline [extracellular space] → ADP [cytosol] + Choline [cytosol] + H+ [cytosol] + Phosphate [cytosol]
   Genes: WP_075526731.1 and WP_075527002.1

20. Citrate transport in via Ni complex
   Citrate [extracellular space] + H+ [extracellular space] + Nickel [extracellular space] → Citrate [cytosol] + H+ [cytosol] + Nickel [cytosol]

21. Cobalt transport via ABC system
   ATP [cytosol] + H2O [cytosol] + Co2+ [extracellular space] → ADP [cytosol] + Co2+ [cytosol] + H+ [cytosol] + Phosphate [cytosol]
   Genes: WP_075526652.1 and WP_075526653.1 and WP_075526654.1

22. Cytosine transport in via proton symport
   Cytosine [extracellular space] + H+ [extracellular space] → Cytosine [cytosol] + H+ [cytosol]
   Genes: WP_075528158.1 or WP_082295109.1

23. Copper export via ATPase, EC 3.6.3.4
   ATP [cytosol] + Cu2+ [cytosol] + H2O [cytosol] → ADP [cytosol] + H+ [cytosol] + Phosphate [cytosol] + Cu2+ [extracellular space]
   Genes: WP_075526345.1 or WP_075526692.1

24. Cytidine transport in via proton symport
   Cytidine [extracellular space] + H+ [extracellular space] → Cytidine [cytosol] + H+ [cytosol]
   Genes: WP_075528311.1 or WP_075528839.1

25. D-alanine transport via proton symport
   D-Alanine [extracellular space] + H+ [extracellular space] ⇌ D-Alanine [cytosol] + H+ [cytosol]
   Genes: WP_075526952.1 or WP_075527870.1 or WP_075529426.1

26. Dipeptide transport via ABC system  cgly
   ATP [cytosol] + H2O [cytosol] + Cys-Gly [extracellular space] → ADP [cytosol] + Cys-Gly [cytosol] + H+ [cytosol] + Phosphate [cytosol]
   Genes: WP_075526525.1 and WP_075526526.1 and WP_075526527.1 and WP_075529186.1

27. D-serine transport via proton symport
   H+ [extracellular space] + D-Serine [extracellular space] ⇌ H+ [cytosol] + D-Serine [cytosol]
   Genes: WP_075526952.1 or WP_075527870.1

28. Ethanesulfonate transport via ABC system
   ATP [cytosol] + H2O [cytosol] + Ethanesulfonate [extracellular space] → ADP [cytosol] + H+ [cytosol] + Phosphate [cytosol] + Ethanesulfonate [cytosol]
   Genes: WP_075528593.1 and WP_082294913.1 and WP_082295140.1

29. Iron (II) transport via ABC system
   ATP [cytosol] + H2O [cytosol] + Fe2+ [extracellular space] → ADP [cytosol] + Fe2+ [cytosol] + H+ [cytosol] + Phosphate [cytosol]
   Genes: WP_075526467.1 or WP_075527749.1

30. Folate transport via proton simport
   H+ [extracellular space] + Folate [extracellular space] ⇌ H+ [cytosol] + Folate [cytosol]

31. D-fructose transport via PEP:Pyr PTS
   Phosphoenolpyruvate [cytosol] + D-Fructose [extracellular space] → D-Fructose 1-phosphate [cytosol] + Pyruvate [cytosol]
   Genes: WP_075528861.1 or (WP_075528721.1 and WP_075528722.1 and WP_075528861.1)

32. Galactitol transport via PEP:Pyr PTS
   Phosphoenolpyruvate [cytosol] + Galactitol [extracellular space] → Galactitol 1-phosphate [cytosol] + Pyruvate [cytosol]
   Genes: WP_075528855.1 and WP_075528856.1 and WP_082295106.1

33. D gluconate transport via proton symport
   H+ [extracellular space] + D Gluconate [extracellular space] → H+ [cytosol] + D Gluconate [cytosol]
   Genes: WP_075527859.1

34. D-gluconate transport via proton symport, reversible
   D-Gluconate [extracellular space] + H+ [extracellular space] ⇌ D-Gluconate [cytosol] + H+ [cytosol]
   Genes: WP_075526711.1 or WP_075527859.1

35. D-glucose transport via PEP:Pyr PTS
   Phosphoenolpyruvate [cytosol] + D-Glucose [extracellular space] → D-Glucose 6-phosphate [cytosol] + Pyruvate [cytosol]
   Genes: WP_075527763.1 and WP_075528721.1 and WP_075528722.1

36. L glutamate transport via proton symport  reversible
   L-Glutamate [extracellular space] + H+ [extracellular space] ⇌ L-Glutamate [cytosol] + H+ [cytosol]
   Genes: WP_075527278.1 or WP_075529105.1

37. Na+/glutamate symport
   L-Glutamate [extracellular space] + Sodium [extracellular space] → L-Glutamate [cytosol] + Sodium [cytosol]
   Genes: WP_075526769.1 or WP_075527278.1

38. Glycine betaine transport via ABC system
   ATP [cytosol] + H2O [cytosol] + Glycine betaine [extracellular space] → ADP [cytosol] + Glycine betaine [cytosol] + H+ [cytosol] + Phosphate [cytosol]
   Genes: (WP_075526731.1 and WP_075527002.1) or (WP_075527258.1 and WP_075527259.1 and WP_075529260.1) or (WP_075527777.1 and WP_075527797.1 and WP_075527799.1)

39. Glycine betaine transport via proton symport, reversible
   Glycine betaine [extracellular space] + H+ [extracellular space] ⇌ Glycine betaine [cytosol] + H+ [cytosol]
   Genes: WP_075527067.1

40. Hexadecanoate transport via proton symport
   H+ [periplasm] + Hexadecanoate (n-C16:0) [periplasm] → H+ [cytosol] + Hexadecanoate (n-C16:0) [cytosol]
   Genes: WP_075527793.1

41. Hexanesulfonate transport via ABC system
   ATP [cytosol] + H2O [cytosol] + Hexanesulfonate [extracellular space] → ADP [cytosol] + H+ [cytosol] + Phosphate [cytosol] + Hexanesulfonate [cytosol]
   Genes: WP_075528593.1 and WP_082294913.1 and WP_082295140.1

42. L histidine reversible transport via proton symport
   H+ [extracellular space] + L-Histidine [extracellular space] ⇌ H+ [cytosol] + L-Histidine [cytosol]
   Genes: WP_075528869.1

43. Ydroxyphenylacetate transport in via proton symporter
   H+ [extracellular space] + 4-Hydroxyphenylacetate [extracellular space] ⇌ H+ [cytosol] + 4-Hydroxyphenylacetate [cytosol]
   Genes: WP_075529264.1

44. L isoleucine reversible transport via proton symport
   H+ [extracellular space] + L-Isoleucine [extracellular space] ⇌ H+ [cytosol] + L-Isoleucine [cytosol]
   Genes: WP_075529394.1

45. Isethionate transport via ABC system
   ATP [cytosol] + H2O [cytosol] + Isethionate [extracellular space] → ADP [cytosol] + H+ [cytosol] + Phosphate [cytosol] + Isethionate [cytosol]
   Genes: WP_075528593.1 and WP_082294913.1 and WP_082295140.1

46. L leucine reversible transport via proton symport
   H+ [extracellular space] + L-Leucine [extracellular space] ⇌ H+ [cytosol] + L-Leucine [cytosol]
   Genes: WP_075529394.1

47. L lysine transport out via proton antiport reversible
   L-Lysine [cytosol] + H+ [extracellular space] → H+ [cytosol] + L-Lysine [extracellular space]
   Genes: WP_075526681.1

48. Malate HNa lactate antiporter
   L-Lactate [cytosol] + Sodium [cytosol] + 2 H+ [extracellular space] + L-Malate [extracellular space] → 2 H+ [cytosol] + L-Malate [cytosol] + L-Lactate [extracellular space] + Sodium [extracellular space]
   Genes: WP_075528732.1

49. L-methionine transport via ABC system
   ATP [cytosol] + H2O [cytosol] + L-Methionine [extracellular space] → ADP [cytosol] + H+ [cytosol] + L-Methionine [cytosol] + Phosphate [cytosol]
   Genes: (WP_075527083.1 and WP_075527084.1 and WP_075527085.1) or (WP_075527794.1 and WP_075527795.1 and WP_075527796.1)

50. L methionine S oxide transport via ABC system
   ATP [cytosol] + H2O [cytosol] + L Methionine S oxide [extracellular space] → ADP [cytosol] + H+ [cytosol] + Phosphate [cytosol] + L Methionine S oxide [cytosol]
   Genes: WP_075527083.1 and WP_075527084.1 and WP_075527085.1

51. L methionine R oxide transport via ABC system
   ATP [cytosol] + H2O [cytosol] + L methionine R oxide [extracellular space] → ADP [cytosol] + H+ [cytosol] + Phosphate [cytosol] + L methionine R oxide [cytosol]
   Genes: WP_075527083.1 and WP_075527084.1 and WP_075527085.1

52. Magnesium transport in/out via permease (no H+)
   Magnesium [extracellular space] → Magnesium [cytosol]
   Genes: WP_075527681.1 or WP_082295033.1

53. Manganese transport via ABC system, EC 3.6.3.35
   ATP [cytosol] + H2O [cytosol] + Mn2+ [extracellular space] → ADP [cytosol] + H+ [cytosol] + Mn2+ [cytosol] + Phosphate [cytosol]
   Genes: WP_075527154.1 or (WP_075528013.1 and WP_075528014.1)

54. Methanesulfonate transport via ABC system
   ATP [cytosol] + H2O [cytosol] + Methanesulfonate [extracellular space] → ADP [cytosol] + H+ [cytosol] + Methanesulfonate [cytosol] + Phosphate [cytosol]
   Genes: WP_075528593.1 and WP_082294913.1 and WP_082295140.1

55. Sodium proton antiporter (H:NA is 2)
   Sodium [cytosol] + 2 H+ [extracellular space] → 2 H+ [cytosol] + Sodium [extracellular space]
   Genes: WP_075526623.1

56. Nitrite transport out via proton antiport
   Nitrite [cytosol] + H+ [extracellular space] → H+ [cytosol] + Nitrite [extracellular space]
   Genes: WP_075529126.1

57. Ornithine transport in via proton symport
   H+ [extracellular space] + L Ornithine [extracellular space] → H+ [cytosol] + L Ornithine [cytosol]

58. L phenylalanine reversible transport via proton symport
   H+ [extracellular space] + L-Phenylalanine [extracellular space] ⇌ H+ [cytosol] + L-Phenylalanine [cytosol]
   Genes: WP_075528869.1

59. Phosphate transport via ABC system, EC 3.6.3.27
   ATP [cytosol] + H2O [cytosol] + Phosphate [extracellular space] → ADP [cytosol] + H+ [cytosol] + 2 Phosphate [cytosol]
   Genes: WP_075526922.1 and WP_075526923.1 and WP_075526924.1 and WP_075529225.1

60. Phosphate transport in/out via three Na+ symporter
   3 Sodium [extracellular space] + Phosphate [extracellular space] → 3 Sodium [cytosol] + Phosphate [cytosol]
   Genes: WP_075528007.1

61. L-proline transport via ABC system
   ATP [cytosol] + H2O [cytosol] + L-Proline [extracellular space] → ADP [cytosol] + H+ [cytosol] + Phosphate [cytosol] + L-Proline [cytosol]
   Genes: (WP_075526731.1 and WP_075527002.1) or (WP_075527777.1 and WP_075527797.1 and WP_075527799.1)

62. Raffinose transport in via proton symport
   H+ [extracellular space] + Raffinose [extracellular space] → H+ [cytosol] + Raffinose [cytosol]

63. Riboflavin transport in via proton symport
   H+ [extracellular space] + Riboflavin [extracellular space] → H+ [cytosol] + Riboflavin [cytosol]
   Genes: WP_075528233.1

64. L serine reversible transport via proton symport
   H+ [extracellular space] + L-Serine [extracellular space] ⇌ H+ [cytosol] + L-Serine [cytosol]
   Genes: WP_075527870.1

65. Sulfate transport in via proton symport
   H+ [extracellular space] + Sulfate [extracellular space] → H+ [cytosol] + Sulfate [cytosol]
   Genes: WP_075527699.1 or WP_075528713.1

66. Spermidine transport via ABC system, EC 3.6.3.31
   ATP [cytosol] + H2O [cytosol] + Spermidine [extracellular space] → ADP [cytosol] + H+ [cytosol] + Phosphate [cytosol] + Spermidine [cytosol]
   Genes: WP_075528566.1 and WP_075528567.1 and WP_075528568.1 and WP_075528569.1

67. Sulfur diffusion
   Sulfur [extracellular space] ⇌ Sulfur [cytosol]
   Genes: none (spontaneous)

68. Sulfoacetate transport via ABC system
   ATP [cytosol] + H2O [cytosol] + Sulfoacetate [extracellular space] → ADP [cytosol] + H+ [cytosol] + Phosphate [cytosol] + Sulfoacetate [cytosol]
   Genes: WP_075528593.1 and WP_082294913.1 and WP_082295140.1

69. Tartrate/succinate antiporter
   Succinate [cytosol] + L-tartrate [extracellular space] ⇌ L-tartrate [cytosol] + Succinate [extracellular space]

70. Thymidine transport in via proton symport
   H+ [extracellular space] + Thymidine [extracellular space] → H+ [cytosol] + Thymidine [cytosol]
   Genes: WP_075528311.1 or WP_075528839.1

71. L tryptophan reversible transport via proton symport
   H+ [extracellular space] + L-Tryptophan [extracellular space] ⇌ H+ [cytosol] + L-Tryptophan [cytosol]
   Genes: WP_075528869.1

72. L tyrosine reversible transport via proton symport
   H+ [extracellular space] + L-Tyrosine [extracellular space] ⇌ H+ [cytosol] + L-Tyrosine [cytosol]
   Genes: WP_075528869.1

73. Uracil transport in via proton symport
   H+ [extracellular space] + Uracil [extracellular space] → H+ [cytosol] + Uracil [cytosol]
   Genes: WP_075528483.1

74. Urate permease
   H+ [extracellular space] + Urate [extracellular space] ⇌ H+ [cytosol] + Urate [cytosol]
   Genes: WP_075528519.1

75. L valine reversible transport via proton symport
   H+ [extracellular space] + L-Valine [extracellular space] ⇌ H+ [cytosol] + L-Valine [cytosol]
   Genes: WP_075529394.1

76. Xanthine transport in via proton symport
   H+ [extracellular space] + Xanthine [extracellular space] → H+ [cytosol] + Xanthine [cytosol]
   Genes: WP_075527092.1 or WP_075528519.1

77. D-xylose transport via ABC system
   ATP [cytosol] + H2O [cytosol] + D-Xylose [extracellular space] → ADP [cytosol] + H+ [cytosol] + Phosphate [cytosol] + D-Xylose [cytosol]
   Genes: WP_075528878.1 and WP_075528879.1 and WP_082295110.1

78. Zinc transport via ABC system, EC 3.6.3.5
   ATP [cytosol] + H2O [cytosol] + Zinc [extracellular space] → ADP [cytosol] + H+ [cytosol] + Phosphate [cytosol] + Zinc [cytosol]
   Genes: WP_075527154.1 or (WP_075528013.1 and WP_075528014.1)

Genes: WP_075528311.1, WP_075528869.1, WP_075528813.1, WP_082295105.1, WP_075527278.1, WP_075528593.1, WP_082294913.1, WP_082295140.1, WP_075528964.1, WP_082294963.1, WP_075526691.1, WP_075529072.1, WP_075526731.1, WP_075527002.1, WP_075526652.1, WP_075526653.1, WP_075526654.1, WP_075528158.1, WP_082295109.1, WP_075526345.1, WP_075526692.1, WP_075528839.1, WP_075526952.1, WP_075527870.1, WP_075529426.1, WP_075526525.1, WP_075526526.1, WP_075526527.1, WP_075529186.1, WP_075526467.1, WP_075527749.1, WP_075528861.1, WP_075528721.1, WP_075528722.1, WP_075528855.1, WP_075528856.1, WP_082295106.1, WP_075527859.1, WP_075526711.1, WP_075527763.1, WP_075529105.1, WP_075526769.1, WP_075527258.1, WP_075527259.1, WP_075529260.1, WP_075527777.1, WP_075527797.1, WP_075527799.1, WP_075527067.1, WP_075527793.1, WP_075529264.1, WP_075529394.1, WP_075526681.1, WP_075528732.1, WP_075527083.1, WP_075527084.1, WP_075527085.1, WP_075527794.1, WP_075527795.1, WP_075527796.1, WP_075527681.1, WP_082295033.1, WP_075527154.1, WP_075528013.1, WP_075528014.1, WP_075526623.1, WP_075529126.1, WP_075526922.1, WP_075526923.1, WP_075526924.1, WP_075529225.1, WP_075528007.1, WP_075528233.1, WP_075527699.1, WP_075528713.1, WP_075528566.1, WP_075528567.1, WP_075528568.1, WP_075528569.1, WP_075528483.1, WP_075528519.1, WP_075527092.1, WP_075528878.1, WP_075528879.1, WP_082295110.1